# Metabolic pathways - Microbacterium sp. BH-3-3-3 (part 6 of 7)
KEGG pathway mih01100
Organism: Microbacterium sp. BH-3-3-3 (Prokaryotes > Bacteria > Actinomycetota > Microbacterium)
Projected from a reference pathway through KEGG orthologs, so not all of it need apply to this organism.

## Further reactions
1-(5'-Phosphoribosyl)-5-amino-4-imidazolecarboxamide <=> 5-Amino-4-imidazolecarboxyamide. 1-(5'-Phosphoribosyl)-5-amino-4-imidazolecarboxamide + Diphosphate <=> 5-Amino-4-imidazolecarboxyamide + 5-Phospho-alpha-D-ribose 1-diphosphate (R04378, EC 2.4.2.7). Catalysed by adenine phosphoribosyltransferase: BJP65_07980.
Hypoxanthine <=> Deoxyinosine. Deoxyinosine + Orthophosphate <=> Hypoxanthine + 2-Deoxy-D-ribose 1-phosphate (R02748, EC 2.4.2.1). Catalysed by purine-nucleoside phosphorylase: BJP65_04830.
IMP <=> Hypoxanthine. IMP + Diphosphate <=> Hypoxanthine + 5-Phospho-alpha-D-ribose 1-diphosphate (R01132, EC 2.4.2.8). Catalysed by hypoxanthine phosphoribosyltransferase: BJP65_07110.
IMP <=> GMP. IMP + Ammonia + NADP+ <=> GMP + NADPH + H+ (R01134, EC 1.7.1.7). Catalysed by GMP reductase: BJP65_04390.
Dimethylallyl diphosphate <=> tRNA containing 6-isopentenyladenosine. Dimethylallyl diphosphate + tRNA adenine <=> Diphosphate + tRNA containing 6-isopentenyladenosine (R01122, EC 2.5.1.75). Catalysed by tRNA dimethylallyltransferase: BJP65_03460.
3-Methyl-2-oxobutanoic acid <=> L-Valine. L-Valine + Pyruvate <=> 3-Methyl-2-oxobutanoic acid + L-Alanine (R01215, EC 2.6.1.66). Catalysed by alanine-synthesizing transaminase: BJP65_04470.
3-Methyl-2-oxobutanoic acid <=> L-Valine. L-Valine + H2O + NAD+ <=> 3-Methyl-2-oxobutanoic acid + Ammonia + NADH + H+ (R01434, EC 1.4.1.9). Catalysed by leucine dehydrogenase: BJP65_14465.
3-Methyl-2-oxobutanoic acid <=> [Dihydrolipoyllysine-residue (2-methylpropanoyl)transferase] S-(2-methylpropanoyl)dihydrolipoyllysine. 3-Methyl-2-oxobutanoic acid + Enzyme N6-(lipoyl)lysine <=> [Dihydrolipoyllysine-residue (2-methylpropanoyl)transferase] S-(2-methylpropanoyl)dihydrolipoyllysine + CO2 (R01701, EC 1.2.4.4). Catalysed by 2-oxoisovalerate dehydrogenase E1 component subunit alpha: BJP65_01940, BJP65_09430; 2-oxoisovalerate dehydrogenase E1 component subunit beta: BJP65_01935, BJP65_09435.
2-Oxobutanoate <=> 2-(alpha-Hydroxypropyl)thiamine diphosphate. 2-Oxobutanoate + Thiamin diphosphate <=> 2-(alpha-Hydroxypropyl)thiamine diphosphate + CO2 (R10996, EC 1.2.4.4). Catalysed by 2-oxoisovalerate dehydrogenase E1 component subunit alpha: BJP65_01940, BJP65_09430; 2-oxoisovalerate dehydrogenase E1 component subunit beta: BJP65_01935, BJP65_09435.
2-(alpha-Hydroxypropyl)thiamine diphosphate <=> Enzyme N6-(S-propyldihydrolipoyl)lysine. 2-(alpha-Hydroxypropyl)thiamine diphosphate + Enzyme N6-(lipoyl)lysine <=> Enzyme N6-(S-propyldihydrolipoyl)lysine + Thiamin diphosphate (R10997, EC 1.2.4.4). Catalysed by 2-oxoisovalerate dehydrogenase E1 component subunit alpha: BJP65_01940, BJP65_09430; 2-oxoisovalerate dehydrogenase E1 component subunit beta: BJP65_01935, BJP65_09435.
(S)-3-Methyl-2-oxopentanoic acid <=> L-Isoleucine. L-Isoleucine + NAD+ + H2O <=> (S)-3-Methyl-2-oxopentanoic acid + Ammonia + NADH + H+ (R02196, EC 1.4.1.9). Catalysed by leucine dehydrogenase: BJP65_14465.
(S)-3-Methyl-2-oxopentanoic acid <=> [Dihydrolipoyllysine-residue (2-methylpropanoyl)transferase] S-(2-methylbutanoyl)dihydrolipoyllysine. (S)-3-Methyl-2-oxopentanoic acid + Enzyme N6-(lipoyl)lysine <=> [Dihydrolipoyllysine-residue (2-methylpropanoyl)transferase] S-(2-methylbutanoyl)dihydrolipoyllysine + CO2 (R04225, EC 1.2.4.4). Catalysed by 2-oxoisovalerate dehydrogenase E1 component subunit alpha: BJP65_01940, BJP65_09430; 2-oxoisovalerate dehydrogenase E1 component subunit beta: BJP65_01935, BJP65_09435.
(S)-2-Methylbutanoyl-CoA <=> [Dihydrolipoyllysine-residue (2-methylpropanoyl)transferase] S-(2-methylbutanoyl)dihydrolipoyllysine. (S)-2-Methylbutanoyl-CoA + Enzyme N6-(dihydrolipoyl)lysine <=> CoA + [Dihydrolipoyllysine-residue (2-methylpropanoyl)transferase] S-(2-methylbutanoyl)dihydrolipoyllysine (R03174, EC 2.3.1.168). Catalysed by 2-oxoisovalerate dehydrogenase E2 component (dihydrolipoyl transacylase): BJP65_01930, BJP65_09440.
alpha-D-Glucose <=> D-Fructose (R00878, EC 5.3.1.5). Catalysed by xylose isomerase: BJP65_11895.
D-Fructose <=> D-Fructose 6-phosphate. ATP + D-Fructose <=> ADP + D-Fructose 6-phosphate (R00760, EC 2.7.1.4). Catalysed by fructokinase: BJP65_12535.
D-Fructose 1-phosphate <=> Glycerone phosphate. D-Fructose 1-phosphate <=> Glycerone phosphate + D-Glyceraldehyde (R02568, EC 4.1.2.13). Catalysed by fructose-bisphosphate aldolase, class II: BJP65_06875, BJP65_11770, BJP65_15220.
D-Fructose 1-phosphate <=> D-Fructose 1,6-bisphosphate. ATP + D-Fructose 1-phosphate <=> ADP + D-Fructose 1,6-bisphosphate (R13203, EC 2.7.1.56). Catalysed by 1-phosphofructokinase: BJP65_11775, BJP65_16005.
D-Fructose <=> D-Fructose 1-phosphate. Protein N(pi)-phospho-L-histidine + D-Fructose <=> Protein histidine + D-Fructose 1-phosphate (R03232, EC 2.7.1.202). Catalysed by fructose PTS system EIIBC or EIIC component: BJP65_16010.
alpha-D-Glucose <=> beta-D-Glucose (R01602, EC 5.1.3.3). Catalysed by aldose 1-epimerase: BJP65_07375, BJP65_15270.
beta-D-Glucose <=> beta-D-Glucose 6-phosphate. ATP + beta-D-Glucose <=> ADP + beta-D-Glucose 6-phosphate (R01600, EC 2.7.1.2). Catalysed by glucokinase: BJP65_13470; glucokinase: BJP65_02790, BJP65_08475.
beta-D-Glucose <=> beta-D-Glucose 6-phosphate. Polyphosphate + beta-D-Glucose <=> Polyphosphate + beta-D-Glucose 6-phosphate (R02187, EC 2.7.1.63). Catalysed by polyphosphate glucokinase: BJP65_01060.
CTP <=> CMP. CTP + H2O <=> CMP + Diphosphate (R00515, EC 3.6.1.-). Catalysed by nucleoside triphosphate pyrophosphatase: BJP65_04815.
CMP <=> Cytidine. CMP + H2O <=> Cytidine + Orthophosphate (R00511, EC 3.1.3.5). Catalysed by 5'-nucleotidase: BJP65_10625, BJP65_12990; 5'-nucleotidase: BJP65_10080.
Cytidine <=> Uridine. Cytidine + H2O <=> Uridine + Ammonia (R01878, EC 3.5.4.5). Catalysed by cytidine deaminase: BJP65_04910.
Uracil <=> Cytosine. Cytosine + H2O <=> Uracil + Ammonia (R00974, EC 3.5.4.1). Catalysed by cytosine/creatinine deaminase: BJP65_07690.
CDP <=> CMP. ATP + CMP <=> ADP + CDP (R00512, EC 2.7.4.25). Catalysed by CMP/dCMP kinase: BJP65_03250.
dCTP <=> dUTP. dCTP + H2O <=> dUTP + Ammonia (R02325, EC 3.5.4.13). Catalysed by dCTP deaminase: BJP65_09875.
dUDP <=> dUMP. ATP + dUMP <=> ADP + dUDP (R02098, EC 2.7.4.9). Catalysed by dTMP kinase: BJP65_13715.
Cadaverine <=> 5-Aminopentanal. Cadaverine + H2O + Oxygen <=> 5-Aminopentanal + Ammonia + Hydrogen peroxide (R06740, EC 1.4.3.21). Catalysed by primary-amine oxidase: BJP65_05075.
L-Serine <=> Dehydroalanine. L-Serine <=> Dehydroalanine + H2O (R00590, EC 4.3.1.17). Catalysed by L-serine dehydratase: BJP65_12080.
L-Serine <=> L-Cysteine. L-Serine + Hydrogen sulfide <=> L-Cysteine + H2O (R00891, EC 4.2.1.22). Catalysed by cystathionine beta-synthase: BJP65_12755.
L-Serine <=> 5,10-Methylenetetrahydromethanopterin. L-Serine + 5,6,7,8-Tetrahydromethanopterin <=> 5,10-Methylenetetrahydromethanopterin + Glycine + H2O (R09099, EC 2.1.2.1). Catalysed by glycine hydroxymethyltransferase: BJP65_05220.
Chitin <=> N-Acetyl-D-glucosamine. Chitin + H2O <=> N-Acetyl-D-glucosamine + Chitin (R01206, EC 3.2.1.14). Catalysed by chitinase: BJP65_11265.
Chitin <=> Chitobiose. Chitin + H2O <=> Chitobiose + Chitin (R02334, EC 3.2.1.14). Catalysed by chitinase: BJP65_11265.
Chitobiose <=> N-Acetyl-D-glucosamine. Chitobiose + H2O <=> 2 N-Acetyl-D-glucosamine (R00022, EC 3.2.1.52). Catalysed by beta-N-acetylhexosaminidase: BJP65_14765.
Uroporphyrinogen I <=> Coproporphyrinogen I. Uroporphyrinogen I <=> Coproporphyrinogen I + 4 CO2 (R04972, EC 4.1.1.37). Catalysed by uroporphyrinogen decarboxylase: BJP65_10270.
Heme <=> Heme O. Heme + H2O + trans,trans-Farnesyl diphosphate <=> Heme O + Diphosphate (R07411, EC 2.5.1.141). Catalysed by heme o synthase: BJP65_02110.
Heme O <=> Heme A. Heme O + H2O + 2 Acceptor <=> Heme A + 2 Reduced acceptor (R07412, EC 1.17.99.9). Catalysed by heme a synthase: BJP65_02100.
Heme <=> Biliverdin. Heme + 6 Reduced ferredoxin + 3 Oxygen + 6 H+ <=> Biliverdin + Fe2+ + CO + 6 Oxidized ferredoxin + 3 H2O (R11579, EC 1.14.15.20). Catalysed by heme oxygenase (biliverdin-producing, ferredoxin): BJP65_09580, BJP65_11040.
Hydroxyproline <=> L-1-Pyrroline-3-hydroxy-5-carboxylate. Hydroxyproline + NAD+ <=> L-1-Pyrroline-3-hydroxy-5-carboxylate + NADH + H+ (R03291, EC 1.5.1.2). Catalysed by pyrroline-5-carboxylate reductase: BJP65_12330.
Hydroxyproline <=> L-1-Pyrroline-3-hydroxy-5-carboxylate. Hydroxyproline + NADP+ <=> L-1-Pyrroline-3-hydroxy-5-carboxylate + NADPH + H+ (R03293, EC 1.5.1.2). Catalysed by pyrroline-5-carboxylate reductase: BJP65_12330.
alpha-D-Ribose 1-phosphate <=> D-Ribose 5-phosphate (R01057, EC 5.4.2.2). Catalysed by phosphoglucomutase: BJP65_11245.
UMP <=> UTP. UTP + H2O <=> UMP + Diphosphate (R00662, EC 3.6.1.-). Catalysed by nucleoside triphosphate pyrophosphatase: BJP65_04815.
UMP <=> Uridine. UMP + H2O <=> Uridine + Orthophosphate (R00963, EC 3.1.3.5). Catalysed by 5'-nucleotidase: BJP65_10625, BJP65_12990; 5'-nucleotidase: BJP65_10080.
UMP <=> Uracil. UMP + Diphosphate <=> Uracil + 5-Phospho-alpha-D-ribose 1-diphosphate (R00966, EC 2.4.2.9). Catalysed by uracil phosphoribosyltransferase: BJP65_12310; pyrimidine operon attenuation protein / uracil phosphoribosyltransferase: BJP65_01525.
Thiamin diphosphate <=> Thiamin monophosphate. Thiamin diphosphate + H2O <=> Thiamin monophosphate + Orthophosphate (R00615, EC 3.6.1.-). Catalysed by ribosome biogenesis GTPase / thiamine phosphate phosphatase: BJP65_04430.
Thiamin diphosphate <=> Thiamin triphosphate. Thiamin diphosphate + ADP <=> Thiamin triphosphate + AMP (R11319, EC 2.7.4.3). Catalysed by adenylate kinase: BJP65_06230.
Inositol 1-phosphate <=> myo-Inositol. Inositol 1-phosphate + H2O <=> myo-Inositol + Orthophosphate (R01185, EC 3.1.3.25). Catalysed by myo-inositol-1(or 4)-monophosphatase: BJP65_12620.
Menaquinone <=> Menaquinol. Menaquinone + H+ + NADH <=> Menaquinol + NAD+ (R02964, EC 1.6.5.2). Catalysed by NAD(P)H dehydrogenase (quinone): BJP65_03825; NAD(P)H dehydrogenase (quinone): BJP65_02520, BJP65_12750.
4-Hydroxybenzoate <=> 3,4-Dihydroxybenzoate. 4-Hydroxybenzoate + Oxygen + NADPH + H+ <=> 3,4-Dihydroxybenzoate + NADP+ + H2O (R01298, EC 1.14.13.2). Catalysed by p-hydroxybenzoate 3-monooxygenase: BJP65_09610.
2-Polyprenyl-6-methoxy-1,4-benzoquinone <=> 2-Polyprenyl-3-methyl-6-methoxy-1,4-benzoquinone. 2-Polyprenyl-6-methoxy-1,4-benzoquinone + S-Adenosyl-L-methionine <=> 2-Polyprenyl-3-methyl-6-methoxy-1,4-benzoquinone + S-Adenosyl-L-homocysteine (R08774). Catalysed by demethylmenaquinone methyltransferase / 2-methoxy-6-polyprenyl-1,4-benzoquinol methylase: BJP65_12490.
Links Ubiquinol and Ubiquinone. 2 Ubiquinol + Oxygen + 4 H+ <=> 2 Ubiquinone + 2 H2O + 4 H+ (R11325, EC 7.1.1.7). Catalysed by cytochrome bd ubiquinol oxidase subunit I: BJP65_13140; cytochrome bd ubiquinol oxidase subunit II: BJP65_13135.
L-Homocysteine <=> L-Methionine. S-Methyl-L-methionine + L-Homocysteine <=> 2 L-Methionine (R11063, EC 2.1.1.10). Catalysed by homocysteine S-methyltransferase: BJP65_11995.
meso-2,6-Diaminoheptanedioate <=> UDP-N-acetylmuramoyl-L-alanyl-gamma-D-glutamyl-meso-2,6-diaminopimelate. ATP + UDP-N-acetylmuramoyl-L-alanyl-D-glutamate + meso-2,6-Diaminoheptanedioate <=> ADP + Orthophosphate + UDP-N-acetylmuramoyl-L-alanyl-gamma-D-glutamyl-meso-2,6-diaminopimelate (R02788, EC 6.3.2.13). Catalysed by UDP-N-acetylmuramoyl-L-alanyl-D-glutamate--2,6-diaminopimelate ligase: BJP65_03875.
UDP-N-acetylmuramoyl-L-alanyl-gamma-D-glutamyl-meso-2,6-diaminopimelate <=> UDP-N-acetylmuramoyl-L-alanyl-D-glutamyl-6-carboxy-L-lysyl-D-alanyl-D-alanine. ATP + UDP-N-acetylmuramoyl-L-alanyl-gamma-D-glutamyl-meso-2,6-diaminopimelate + D-Alanyl-D-alanine <=> ADP + Orthophosphate + UDP-N-acetylmuramoyl-L-alanyl-D-glutamyl-6-carboxy-L-lysyl-D-alanyl-D-alanine (R04617, EC 6.3.2.10). Catalysed by UDP-N-acetylmuramoyl-tripeptide--D-alanyl-D-alanine ligase: BJP65_02730.
UDP-N-acetylmuramoyl-L-alanyl-D-glutamyl-6-carboxy-L-lysyl-D-alanyl-D-alanine <=> Undecaprenyl-diphospho-N-acetylmuramoyl-L-alanyl-D-glutamyl-meso-2,6-diaminopimeloyl-D-alanyl-D-alanine. UDP-N-acetylmuramoyl-L-alanyl-D-glutamyl-6-carboxy-L-lysyl-D-alanyl-D-alanine + di-trans,poly-cis-Undecaprenyl phosphate <=> UMP + Undecaprenyl-diphospho-N-acetylmuramoyl-L-alanyl-D-glutamyl-meso-2,6-diaminopimeloyl-D-alanyl-D-alanine (R05630, EC 2.7.8.13). Catalysed by phospho-N-acetylmuramoyl-pentapeptide-transferase: BJP65_02725.
Undecaprenyl-diphospho-N-acetylmuramoyl-L-alanyl-D-glutamyl-meso-2,6-diaminopimeloyl-D-alanyl-D-alanine <=> Undecaprenyl-diphospho-N-acetylmuramoyl-(N-acetylglucosamine)-L-alanyl-D-glutamyl-meso-2,6-diaminopimeloyl-D-alanyl-D-alanine. Undecaprenyl-diphospho-N-acetylmuramoyl-L-alanyl-D-glutamyl-meso-2,6-diaminopimeloyl-D-alanyl-D-alanine + UDP-N-acetyl-alpha-D-glucosamine <=> Undecaprenyl-diphospho-N-acetylmuramoyl-(N-acetylglucosamine)-L-alanyl-D-glutamyl-meso-2,6-diaminopimeloyl-D-alanyl-D-alanine + UDP (R05032, EC 2.4.1.227). Catalysed by UDP-N-acetylglucosamine--N-acetylmuramyl-(pentapeptide) pyrophosphoryl-undecaprenol N-acetylglucosamine transferase: BJP65_02710.
Sucrose <=> D-Glucose + D-Fructose. Sucrose + H2O <=> D-Fructose + D-Glucose (R00801, EC 3.2.1.20). Catalysed by alpha-glucosidase: BJP65_07985, BJP65_11575.
Sucrose <=> D-Fructose. Sucrose + Amylose <=> D-Fructose + Amylose (R01823, EC 2.4.1.4). Catalysed by amylosucrase: BJP65_14070.
alpha,alpha-Trehalose <=> D-Glucose. alpha,alpha-Trehalose + Orthophosphate <=> D-Glucose + beta-D-Glucose 1-phosphate (R02727, EC 2.4.1.64). Catalysed by alpha,alpha-trehalose phosphorylase: BJP65_13530.
UDP-glucose <=> alpha,alpha'-Trehalose 6-phosphate. UDP-glucose + alpha-D-Glucose 6-phosphate <=> UDP + alpha,alpha'-Trehalose 6-phosphate (R02737, EC 2.4.1.15). Catalysed by trehalose 6-phosphate synthase: BJP65_15880.
alpha,alpha'-Trehalose 6-phosphate <=> alpha,alpha-Trehalose. alpha,alpha'-Trehalose 6-phosphate + H2O <=> alpha,alpha-Trehalose + Orthophosphate (R02778, EC 3.1.3.12). Catalysed by trehalose 6-phosphate phosphatase: BJP65_15885.
Cellobiose <=> D-Glucose. Cellobiose + H2O <=> 2 D-Glucose (R00306, EC 3.2.1.21). Catalysed by beta-glucosidase: BJP65_08675, BJP65_11345, BJP65_11350; beta-glucosidase: BJP65_07565.
Cellulose <=> Cellodextrin. Cellulose + H2O <=> Cellulose + Cellodextrin (R11307, EC 3.2.1.4). Catalysed by endoglucanase: BJP65_02895, BJP65_06130.
Cellodextrin <=> Cellobiose. Cellodextrin + (n-2) H2O <=> (n-2) D-Glucose + Cellobiose (R02887, EC 3.2.1.21). Catalysed by beta-glucosidase: BJP65_08675, BJP65_11345, BJP65_11350; beta-glucosidase: BJP65_07565.
Cellodextrin <=> Cellobiose (R11308, EC 3.2.1.4). Catalysed by endoglucanase: BJP65_02895, BJP65_06130.
beta-D-Glucoside <=> D-Glucose. beta-D-Glucoside + H2O <=> D-Glucose + ROH (R03527, EC 3.2.1.21). Catalysed by beta-glucosidase: BJP65_08675, BJP65_11345, BJP65_11350; beta-glucosidase: BJP65_07565.
L-Xylulose <=> L-Xylulose 1-phosphate. ATP + L-Xylulose <=> ADP + L-Xylulose 1-phosphate (R01902, EC 2.7.1.5). Catalysed by rhamnulokinase: BJP65_10940.
L-Arabinose <=> L-Ribulose (R01761, EC 5.3.1.4). Catalysed by L-arabinose isomerase: BJP65_11920.
O-Succinyl-L-homoserine <=> 2-Oxobutanoate. O-Succinyl-L-homoserine + H2O <=> 2-Oxobutanoate + Succinate + Ammonia (R00999, EC 2.5.1.48). Catalysed by cystathionine gamma-synthase: BJP65_12760.
O-Succinyl-L-homoserine <=> L-Homocysteine. O-Succinyl-L-homoserine + Hydrogen sulfide <=> L-Homocysteine + Succinate (R01288, EC 2.5.1.48). Catalysed by cystathionine gamma-synthase: BJP65_12760.
(Indol-3-yl)acetamide <=> Indole-3-acetate. (Indol-3-yl)acetamide + H2O <=> Indole-3-acetate + Ammonia (R03096, EC 3.5.1.4). Catalysed by amidase: BJP65_04040, BJP65_06940, BJP65_07825, BJP65_08765, BJP65_08795.
Phenylacetyl-CoA <=> Phenylacetic acid. Phenylacetyl-CoA + H2O <=> Phenylacetic acid + CoA (R09840, EC 3.1.2.-). Catalysed by acyl-CoA thioesterase: BJP65_14235.
3-Oxoadipyl-CoA <=> 3-Oxoadipate. Succinyl-CoA + 3-Oxoadipate <=> Succinate + 3-Oxoadipyl-CoA (R02990, EC 2.8.3.6). Catalysed by 3-oxoadipate CoA-transferase, alpha subunit: BJP65_12675; 3-oxoadipate CoA-transferase, beta subunit: BJP65_12680.
L-Formylkynurenine <=> Formylanthranilate. L-Formylkynurenine + H2O <=> Formylanthranilate + L-Alanine (R03936, EC 3.7.1.3). Catalysed by kynureninase: BJP65_07185.
Anthranilate <=> L-Kynurenine. L-Kynurenine + H2O <=> Anthranilate + L-Alanine (R00987, EC 3.7.1.3). Catalysed by kynureninase: BJP65_07185.
3-Hydroxyanthranilate <=> Cinnavalininate. 2 3-Hydroxyanthranilate + 4 Oxygen <=> Cinnavalininate + 2 Superoxide + 2 Hydrogen peroxide + 2 H+ (R02670, EC 1.11.1.21, 1.11.1.6). Catalysed by catalase: BJP65_02415; catalase-peroxidase: BJP65_04555.
Nicotinate D-ribonucleotide <=> Nicotinate. Nicotinate D-ribonucleotide + Diphosphate + ADP + Orthophosphate <=> Nicotinate + 5-Phospho-alpha-D-ribose 1-diphosphate + ATP + H2O + H+ (R01724, EC 6.3.4.21). Catalysed by nicotinate phosphoribosyltransferase: BJP65_15715.
Nicotinate <=> Nicotinamide. Nicotinamide + H2O <=> Nicotinate + Ammonia (R01268, EC 3.5.1.19). Catalysed by nicotinamidase/pyrazinamidase: BJP65_13750.
Nicotinate D-ribonucleotide <=> Deamino-NAD+. Deamino-NAD+ + H2O <=> AMP + Nicotinate D-ribonucleotide (R03004, EC 3.6.1.22). Catalysed by NAD+ diphosphatase: BJP65_15545.
Nicotinate D-ribonucleotide <=> Nicotinate D-ribonucleoside. Nicotinate D-ribonucleotide + H2O <=> Nicotinate D-ribonucleoside + Orthophosphate (R03346, EC 3.1.3.5). Catalysed by 5'-nucleotidase: BJP65_10625, BJP65_12990; 5'-nucleotidase: BJP65_10080.
Nicotinate D-ribonucleoside <=> Nicotinate. Nicotinate D-ribonucleoside + Orthophosphate <=> Nicotinate + alpha-D-Ribose 1-phosphate + H+ (R02295, EC 2.4.2.1). Catalysed by purine-nucleoside phosphorylase: BJP65_04830.
NAD+ <=> NADP+. ATP + NAD+ <=> ADP + NADP+ (R00104, EC 2.7.1.23). Catalysed by NAD+ kinase: BJP65_11655.
dGDP <=> dGTP. dGTP + Pyruvate <=> dGDP + Phosphoenolpyruvate (R01858, EC 2.7.1.40). Catalysed by pyruvate kinase: BJP65_01655.
dGDP <=> dGMP. ATP + dGMP <=> ADP + dGDP (R02090, EC 2.7.4.8). Catalysed by guanylate kinase: BJP65_01560.
dCDP <=> dCMP. ATP + dCMP <=> ADP + dCDP (R01665, EC 2.7.4.25). Catalysed by CMP/dCMP kinase: BJP65_03250.
4-Methyl-2-oxopentanoate <=> L-Leucine. L-Leucine + H2O + NAD+ <=> 4-Methyl-2-oxopentanoate + Ammonia + NADH + H+ (R01088, EC 1.4.1.9). Catalysed by leucine dehydrogenase: BJP65_14465.
Links Enzyme N6-(lipoyl)lysine + 4-Methyl-2-oxopentanoate and [Dihydrolipoyllysine-residue (2-methylpropanoyl)transferase] S-(3-methylbutanoyl)dihydrolipoyllysine. 4-Methyl-2-oxopentanoate + Enzyme N6-(lipoyl)lysine <=> [Dihydrolipoyllysine-residue (2-methylpropanoyl)transferase] S-(3-methylbutanoyl)dihydrolipoyllysine + CO2 (R01702, EC 1.2.4.4). Catalysed by 2-oxoisovalerate dehydrogenase E1 component subunit alpha: BJP65_01940, BJP65_09430; 2-oxoisovalerate dehydrogenase E1 component subunit beta: BJP65_01935, BJP65_09435.
L-Alanine <=> Pyruvate. L-Alanine + NAD+ + H2O <=> Pyruvate + Ammonia + NADH + H+ (R00396, EC 1.4.1.1). Catalysed by alanine dehydrogenase: BJP65_12010.
L-Alanine <=> D-Alanine (R00401, EC 5.1.1.1). Catalysed by alanine racemase: BJP65_01160, BJP65_01165, BJP65_05830.
2,3-Dihydroxytoluene <=> 2-Hydroxy-6-keto-2,4-heptadienoate. 2,3-Dihydroxytoluene + Oxygen <=> 2-Hydroxy-6-keto-2,4-heptadienoate (R04089, EC 1.13.11.2). Catalysed by catechol 2,3-dioxygenase: BJP65_09765.
4-Guanidinobutanamide <=> 4-Guanidinobutanoate. 4-Guanidinobutanamide + H2O <=> 4-Guanidinobutanoate + Ammonia (R03180, EC 3.5.1.4). Catalysed by amidase: BJP65_04040, BJP65_06940, BJP65_07825, BJP65_08765, BJP65_08795.
Indole <=> L-Tryptophan. L-Serine + Indole <=> L-Tryptophan + H2O (R00674, EC 4.2.1.20). Catalysed by tryptophan synthase alpha chain: BJP65_01635; tryptophan synthase beta chain: BJP65_01630.
3-Dehydroshikimate <=> Shikimate. Shikimate + NAD+ <=> 3-Dehydroshikimate + NADH + H+ (R06847, EC 1.1.1.24). Catalysed by quinate/shikimate dehydrogenase (NAD+): BJP65_01485.
Pyridoxal phosphate <=> Pyridoxamine phosphate. Pyridoxamine phosphate + H2O + Oxygen <=> Pyridoxal phosphate + Ammonia + Hydrogen peroxide (R00277, EC 1.4.3.5). Catalysed by pyridoxamine 5'-phosphate oxidase: BJP65_07795, BJP65_09345.
Pyridoxamine phosphate <=> Pyridoxamine. ATP + Pyridoxamine <=> ADP + Pyridoxamine phosphate (R02493, EC 2.7.1.35). Catalysed by pyridoxine kinase: BJP65_01345.
D-Gluconic acid <=> D-Glucono-1,5-lactone. D-Glucono-1,5-lactone + H2O <=> D-Gluconic acid (R01519, EC 3.1.1.17). Catalysed by gluconolactonase: BJP65_15630.
D-Gluconic acid <=> 6-Phospho-D-gluconate. ATP + D-Gluconic acid <=> ADP + 6-Phospho-D-gluconate (R01737, EC 2.7.1.12). Catalysed by gluconokinase: BJP65_14990.
2-Dehydro-3-deoxy-D-gluconate <=> (4S)-4,6-Dihydroxy-2,5-dioxohexanoate. 2-Dehydro-3-deoxy-D-gluconate + NAD+ <=> (4S)-4,6-Dihydroxy-2,5-dioxohexanoate + NADH + H+ (R01542, EC 1.1.1.127). Catalysed by 2-dehydro-3-deoxy-D-gluconate 5-dehydrogenase: BJP65_11220.
O-Phospho-L-serine <=> L-Cysteine. O-Phospho-L-serine + Hydrogen sulfide <=> L-Cysteine + Orthophosphate (R07274, EC 2.5.1.47). Catalysed by cysteine synthase: BJP65_04030.
Thymine <=> Thymidine. Thymidine + Orthophosphate <=> Thymine + 2-Deoxy-D-ribose 1-phosphate (R01570, EC 2.4.2.4). Catalysed by thymidine phosphorylase: BJP65_04905.
Thymidine <=> dTMP. ATP + Thymidine <=> ADP + dTMP (R01567, EC 2.7.1.21). Catalysed by thymidine kinase: BJP65_13565.
dTTP <=> dTMP. dTTP + H2O <=> dTMP + Diphosphate (R11323, EC 3.6.1.-). Catalysed by nucleoside triphosphate pyrophosphatase: BJP65_04815.
Thymidine <=> dTMP. dTMP + H2O <=> Thymidine + Orthophosphate (R01569, EC 3.1.3.5). Catalysed by 5'-nucleotidase: BJP65_10625, BJP65_12990; 5'-nucleotidase: BJP65_10080.
3-Oxopimeloyl-CoA <=> Glutaryl-CoA. 3-Oxopimeloyl-CoA + CoA <=> Glutaryl-CoA + Acetyl-CoA (R05586, EC 2.3.1.16). Catalysed by acetyl-CoA acyltransferase: BJP65_01235.
Biotin <=> Biotinyl-5'-AMP. ATP + Biotin <=> Diphosphate + Biotinyl-5'-AMP (R01074, EC 6.3.4.15). Catalysed by BirA family transcriptional regulator, biotin operon repressor / biotin---[acetyl-CoA-carboxylase] ligase: BJP65_04780.
Biotinyl-5'-AMP <=> Holo-[carboxylase]. Biotinyl-5'-AMP + Apo-[carboxylase] <=> AMP + Holo-[carboxylase] (R05145, EC 6.3.4.15). Catalysed by BirA family transcriptional regulator, biotin operon repressor / biotin---[acetyl-CoA-carboxylase] ligase: BJP65_04780.
Allantoate <=> (S)-Ureidoglycine. Allantoate + H2O <=> (S)-Ureidoglycine + Ammonia + CO2 (R02423, EC 3.5.3.9). Catalysed by allantoate deiminase: BJP65_07815.
HCO3- <=> CO2. HCO3- + H+ <=> CO2 + H2O (R10092, EC 4.2.1.1). Catalysed by carbonic anhydrase: BJP65_15175.
(S)-Ureidoglycine <=> Glycine. (S)-Ureidoglycine + Glyoxylate <=> Glycine + Oxalureate (R10908, EC 2.6.1.112). Catalysed by (S)-ureidoglycine---glyoxylate transaminase: BJP65_07820.
ADP-glucose <=> alpha-Maltose 1-phosphate. ADP-glucose + D-Glucose 1-phosphate <=> ADP + alpha-Maltose 1-phosphate (R11530, EC 2.4.1.342). Catalysed by alpha-maltose-1-phosphate synthase: BJP65_01990.
alpha-Maltose 1-phosphate <=> Amylose. alpha-Maltose 1-phosphate + Amylose(n) <=> Orthophosphate + Amylose(n+2) (R09994, EC 2.4.99.16). Catalysed by starch synthase (maltosyl-transferring): BJP65_00280.
Starch <=> Dextrin. Starch <=> Dextrin + Maltose (R02112, EC 3.2.1.133). Catalysed by cyclomaltodextrinase / maltogenic alpha-amylase / neopullulanase: BJP65_11550.
Cyclomaltodextrin <=> Maltodextrin. Cyclomaltodextrin + H2O <=> Maltodextrin (R03122, EC 3.2.1.54). Catalysed by cyclomaltodextrinase / maltogenic alpha-amylase / neopullulanase: BJP65_11550.
Maltodextrin <=> Maltose. Maltodextrin + H2O <=> Maltose (R11262, EC 3.2.1.133). Catalysed by cyclomaltodextrinase / maltogenic alpha-amylase / neopullulanase: BJP65_11550.
Maltose <=> D-Glucose. Maltose + H2O <=> 2 D-Glucose (R00028, EC 3.2.1.20). Catalysed by alpha-glucosidase: BJP65_07985, BJP65_11575.
Maltose <=> alpha-Maltose 1-phosphate. ATP + Maltose <=> ADP + alpha-Maltose 1-phosphate (R09945, EC 2.7.1.175). Catalysed by maltokinase: BJP65_15680.
S-Adenosyl-L-homocysteine <=> S-Inosyl-L-homocysteine. S-Adenosyl-L-homocysteine + H2O <=> S-Inosyl-L-homocysteine + Ammonia (R00193, EC 3.5.4.28). Catalysed by 5-methylthioadenosine/S-adenosylhomocysteine deaminase: BJP65_07760.
Tetrahydrobiopterin <=> 7,8-Dihydrobiopterin. Tetrahydrobiopterin + NADP+ <=> 7,8-Dihydrobiopterin + NADPH + H+ (R11765, EC 1.5.1.3). Catalysed by dihydrofolate reductase: BJP65_03540.
L-Ornithine <=> L-Proline. L-Ornithine <=> L-Proline + Ammonia (R00671, EC 4.3.1.12). Catalysed by ornithine cyclodeaminase: BJP65_11420.
Naringenin 7-O-beta-D-glucoside <=> Naringin. Naringin + H2O <=> Naringenin 7-O-beta-D-glucoside + beta-L-Rhamnose (R13064, EC 3.2.1.40). Catalysed by alpha-L-rhamnosidase: BJP65_08670.
Naringenin <=> Naringenin 7-O-beta-D-glucoside. Naringenin 7-O-beta-D-glucoside + H2O <=> Naringenin + beta-D-Glucose (R13081, EC 3.2.1.21). Catalysed by beta-glucosidase: BJP65_08675, BJP65_11345, BJP65_11350; beta-glucosidase: BJP65_07565.
Tyramine <=> 4-Hydroxyphenylacetaldehyde. Tyramine + H2O + Oxygen <=> 4-Hydroxyphenylacetaldehyde + Ammonia + Hydrogen peroxide (R02382, EC 1.4.3.21). Catalysed by primary-amine oxidase: BJP65_05075.
1,3-Diaminopropane <=> 3-Aminopropanal. 1,3-Diaminopropane + Oxygen + H2O <=> 3-Aminopropanal + Ammonia + Hydrogen peroxide (R03139, EC 1.4.3.21). Catalysed by primary-amine oxidase: BJP65_05075.
(S)-4-Hydroxymandelonitrile <=> Dhurrin. Dhurrin + H2O <=> (S)-4-Hydroxymandelonitrile + beta-D-Glucose (R10035, EC 3.2.1.21). Catalysed by beta-glucosidase: BJP65_08675, BJP65_11345, BJP65_11350; beta-glucosidase: BJP65_07565.
Reduced FMN <=> FMN. Reduced FMN + NADP+ <=> FMN + NADPH + H+ (R05706, EC 1.5.1.38). Catalysed by FMN reductase: BJP65_03620.
2-Hydroxyhepta-2,4-dienedioate <=> 2,4-Dihydroxyhept-2-enedioate. 2-Hydroxyhepta-2,4-dienedioate + H2O <=> 2,4-Dihydroxyhept-2-enedioate (R06897, EC 4.2.1.-). Catalysed by 2-oxo-hept-3-ene-1,7-dioate hydratase: BJP65_05185.
2-Oxohept-3-enedioate <=> 2,4-Dihydroxyhept-2-enedioate. 2-Oxohept-3-enedioate + H2O <=> 2,4-Dihydroxyhept-2-enedioate (R04132, EC 4.2.1.-). Catalysed by 2-oxo-hept-3-ene-1,7-dioate hydratase: BJP65_05185.
Formaldehyde <=> Formate. Formaldehyde + NAD+ + H2O <=> Formate + NADH + H+ (R00604, EC 1.2.1.46). Catalysed by glutathione-independent formaldehyde dehydrogenase: BJP65_08180.
Dopamine <=> 3,4-Dihydroxyphenylacetaldehyde. Dopamine + H2O + Oxygen <=> 3,4-Dihydroxyphenylacetaldehyde + Ammonia + Hydrogen peroxide (R04300, EC 1.4.3.21). Catalysed by primary-amine oxidase: BJP65_05075.
5-Oxoproline <=> L-Glutamate. ATP + 5-Oxoproline + 2 H2O <=> ADP + Orthophosphate + L-Glutamate (R00251, EC 3.5.2.9). Catalysed by 5-oxoprolinase (ATP-hydrolysing) subunit A: BJP65_06630.
Propanoate <=> Propanoyl-CoA. ATP + Propanoate + CoA <=> AMP + Diphosphate + Propanoyl-CoA (R00925, EC 6.2.1.1). Catalysed by acetyl-CoA synthetase: BJP65_12510, BJP65_13680.
Propanoate <=> Propanoyl phosphate. ATP + Propanoate <=> ADP + Propanoyl phosphate (R01353, EC 2.7.2.1). Catalysed by acetate kinase: BJP65_13520.
D-Tagatose 6-phosphate <=> D-Tagatose 1,6-bisphosphate. D-Tagatose 6-phosphate + ATP <=> D-Tagatose 1,6-bisphosphate + ADP (R03236, EC 2.7.1.11). Catalysed by ATP-dependent phosphofructokinase / diphosphate-dependent phosphofructokinase: BJP65_03725.
myo-Inositol 4-phosphate <=> myo-Inositol. myo-Inositol 4-phosphate + H2O <=> myo-Inositol + Orthophosphate (R01186, EC 3.1.3.25). Catalysed by myo-inositol-1(or 4)-monophosphatase: BJP65_12620.
Glycerone <=> Glycerone phosphate. Phosphoenolpyruvate + Glycerone <=> Pyruvate + Glycerone phosphate (R01012, EC 2.7.1.121). Catalysed by phosphoenolpyruvate---glycerone phosphotransferase subunit DhaK: BJP65_03895; phosphoenolpyruvate---glycerone phosphotransferase subunit DhaL: BJP65_03900; phosphoenolpyruvate---glycerone phosphotransferase subunit DhaM: BJP65_03905.
Agmatine <=> N-Carbamoylputrescine. Agmatine + H2O <=> N-Carbamoylputrescine + Ammonia (R01416, EC 3.5.3.12). Catalysed by agmatine deiminase: BJP65_06950, BJP65_08775.
Putrescine <=> 4-Aminobutyraldehyde. Putrescine + Oxygen + H2O <=> 4-Aminobutyraldehyde + Ammonia + Hydrogen peroxide (R01151, EC 1.4.3.10). Catalysed by putrescine oxidase: BJP65_12865.
N-Methylputrescine <=> 1-Methylpyrrolinium. N-Methylputrescine + Oxygen + H+ <=> 1-Methylpyrrolinium + Hydrogen peroxide + Ammonia (R04027, EC 1.4.3.21). Catalysed by primary-amine oxidase: BJP65_05075.
